Pathway: Glycolysis / Gluconeogenesis - Achromobacter sp. ES-001
KEGG pathway acha00010
Organism: Achromobacter sp. ES-001 (Prokaryotes > Bacteria > Betaproteobacteria > Achromobacter)
Genes are placed on KEGG's reference pathway by orthology. The organism may not use every step.
Class: Metabolism > Carbohydrate metabolism

[Gluconeogenesis, oxaloacetate => fructose-6P (module M00003, complete in this genome)]
Step 1: Oxaloacetate => Phosphoenolpyruvate. GTP + Oxaloacetate <=> GDP + Phosphoenolpyruvate + CO2 (R00431, EC 4.1.1.32). Catalysed by phosphoenolpyruvate carboxykinase (GTP): KYT87_10395. Alternatively: ITP + Oxaloacetate <=> IDP + Phosphoenolpyruvate + CO2 (R00726, EC 4.1.1.32). Catalysed by phosphoenolpyruvate carboxykinase (GTP): KYT87_10395.
Step 2: Phosphoenolpyruvate <=> 2-Phospho-D-glycerate. 2-Phospho-D-glycerate <=> Phosphoenolpyruvate + H2O (R00658, EC 4.2.1.11). Catalysed by enolase 1/2/3: eno (KYT87_06835).
Step 3: 2-Phospho-D-glycerate <=> 3-Phospho-D-glycerate (R01518, EC 5.4.2.11). Catalysed by 2,3-bisphosphoglycerate-dependent phosphoglycerate mutase: gpmA (KYT87_27800); 2,3-bisphosphoglycerate-dependent phosphoglycerate mutase: KYT87_22285.
Step 4: 3-Phospho-D-glycerate <=> 3-Phospho-D-glyceroyl phosphate. ATP + 3-Phospho-D-glycerate <=> ADP + 3-Phospho-D-glyceroyl phosphate (R01512, EC 2.7.2.3). Catalysed by phosphoglycerate kinase: KYT87_22870.
Step 5: 3-Phospho-D-glyceroyl phosphate <=> D-Glyceraldehyde 3-phosphate. D-Glyceraldehyde 3-phosphate + Orthophosphate + NAD+ <=> 3-Phospho-D-glyceroyl phosphate + NADH + H+ (R01061, EC 1.2.1.12). Catalysed by glyceraldehyde 3-phosphate dehydrogenase (phosphorylating): gap (KYT87_22875).
Step 6: D-Glyceraldehyde 3-phosphate <=> Glycerone phosphate (R01015, EC 5.3.1.1). Catalysed by triosephosphate isomerase (TIM): tpiA (KYT87_05815).
Step 7: Glycerone phosphate + D-Glyceraldehyde 3-phosphate <=> D-Fructose 1,6-bisphosphate. D-Fructose 1,6-bisphosphate <=> Glycerone phosphate + D-Glyceraldehyde 3-phosphate (R01068, EC 4.1.2.13). Catalysed by fructose-bisphosphate aldolase, class II: fba (KYT87_22650).
Step 8: D-Fructose 1,6-bisphosphate => D-Fructose 6-phosphate. D-Fructose 1,6-bisphosphate + H2O <=> D-Fructose 6-phosphate + Orthophosphate (R00762, EC 3.1.3.11). Catalysed by fructose-1,6-bisphosphatase I: KYT87_08135.

[Pyruvate oxidation, pyruvate => acetyl-CoA (module M00307, complete in this genome)]
Step 1: Pyruvate + Thiamin diphosphate => 2-(alpha-Hydroxyethyl)thiamine diphosphate. Pyruvate + Thiamin diphosphate <=> 2-(alpha-Hydroxyethyl)thiamine diphosphate + CO2 (R00014, EC 1.2.4.1). Catalysed by pyruvate dehydrogenase E1 component: mdeB (KYT87_06960), aceE (KYT87_10320), aceE (KYT87_11040).
Step 2: 2-(alpha-Hydroxyethyl)thiamine diphosphate + Enzyme N6-(lipoyl)lysine <=> [Dihydrolipoyllysine-residue acetyltransferase] S-acetyldihydrolipoyllysine + Thiamin diphosphate (R03270, EC 1.2.4.1). Catalysed by pyruvate dehydrogenase E1 component: mdeB, aceE.
Step 3: [Dihydrolipoyllysine-residue acetyltransferase] S-acetyldihydrolipoyllysine <=> Acetyl-CoA + Enzyme N6-(dihydrolipoyl)lysine. Acetyl-CoA + Enzyme N6-(dihydrolipoyl)lysine <=> CoA + [Dihydrolipoyllysine-residue acetyltransferase] S-acetyldihydrolipoyllysine (R02569, EC 2.3.1.12). Catalysed by pyruvate dehydrogenase E2 component (dihydrolipoyllysine-residue acetyltransferase): aceF (KYT87_11045), KYT87_26805.
  Alternative to steps 1-3: Pyruvate => Acetyl-CoA. Pyruvate + CoA + NAD+ <=> Acetyl-CoA + CO2 + NADH + H+ (R00209, EC 1.2.1.104). Catalysed by pyruvate dehydrogenase E1 component: mdeB, aceE; dihydrolipoyl dehydrogenase: lpdA (KYT87_07020), lpdA (KYT87_10690), lpdA (KYT87_11050), KYT87_13295, lpdA (KYT87_26810); pyruvate dehydrogenase E2 component (dihydrolipoyllysine-residue acetyltransferase): aceF, KYT87_26805.
Step 4: Enzyme N6-(dihydrolipoyl)lysine <=> Enzyme N6-(lipoyl)lysine. Enzyme N6-(dihydrolipoyl)lysine + NAD+ <=> Enzyme N6-(lipoyl)lysine + NADH + H+ (R07618, EC 1.8.1.4). Catalysed by dihydrolipoyl dehydrogenase: lpdA, KYT87_13295.

[Glycolysis (Embden-Meyerhof pathway), glucose => pyruvate (module M00001, partly present)]
Step 1: alpha-D-Glucose => alpha-D-Glucose 6-phosphate. Reaction R01786 or R02189 or R09085. No gene is listed for this step.
Step 2: alpha-D-Glucose 6-phosphate <=> D-Fructose 6-phosphate (R13199, EC 5.3.1.9). Catalysed by glucose-6-phosphate isomerase: pgi (KYT87_18835), pgi (KYT87_25250), pgi (KYT87_28845).
Step 3: D-Fructose 6-phosphate => D-Fructose 1,6-bisphosphate. Reaction R00756 or R05805. No gene is listed for this step.
Step 4: D-Fructose 1,6-bisphosphate <=> Glycerone phosphate + D-Glyceraldehyde 3-phosphate. Reaction R01068 (fba), as in step 7 of module M00003.
Step 5: Glycerone phosphate <=> D-Glyceraldehyde 3-phosphate. Reaction R01015 (tpiA), as in step 6 of module M00003.
Step 6: D-Glyceraldehyde 3-phosphate <=> 3-Phospho-D-glyceroyl phosphate. Reaction R01061 (gap), as in step 5 of module M00003.
Step 7: 3-Phospho-D-glyceroyl phosphate <=> 3-Phospho-D-glycerate. Reaction R01512 (KYT87_22870), as in step 4 of module M00003.
Step 8: 3-Phospho-D-glycerate <=> 2-Phospho-D-glycerate. Reaction R01518 (gpmA, KYT87_22285), as in step 3 of module M00003.
Step 9: 2-Phospho-D-glycerate <=> Phosphoenolpyruvate. Reaction R00658 (eno), as in step 2 of module M00003.
Step 10: Phosphoenolpyruvate => Pyruvate. ATP + Pyruvate <=> ADP + Phosphoenolpyruvate (R00200, EC 2.7.1.40). Catalysed by pyruvate kinase: pyk (KYT87_03870).

[Further reactions]
  alpha-D-Glucose <=> beta-D-Glucose (R01602, EC 5.1.3.3). Catalysed by aldose 1-epimerase: KYT87_19410.
  alpha-D-Glucose 6-phosphate <=> beta-D-Glucose 6-phosphate (R02739, EC 5.3.1.9). Catalysed by glucose-6-phosphate isomerase: pgi.
  alpha-D-Glucose 6-phosphate <=> beta-D-Fructose 6-phosphate (R02740, EC 5.3.1.9). Catalysed by glucose-6-phosphate isomerase: pgi.
  Pyruvate <=> Phosphoenolpyruvate. ATP + Pyruvate + H2O <=> AMP + Phosphoenolpyruvate + Orthophosphate (R00199, EC 2.7.9.2). Catalysed by pyruvate, water dikinase: ppsA (KYT87_11605).
  Acetyl-CoA => Acetate. ATP + Acetate + CoA <=> ADP + Acetyl-CoA + Orthophosphate (R00229, EC 6.2.1.13). Catalysed by acetate---CoA ligase (ADP-forming): KYT87_15870, KYT87_18540, KYT87_19370, KYT87_26110.
  Acetate => Acetyl-CoA. ATP + Acetate + CoA <=> AMP + Diphosphate + Acetyl-CoA (R00235, EC 6.2.1.1). Catalysed by acetyl-CoA synthetase: acs (KYT87_06690), KYT87_10390, acs (KYT87_22405), KYT87_25845.
  Acetaldehyde <=> Acetate. Acetaldehyde + NAD+ + H2O <=> Acetate + NADH + H+ (R00710, EC 1.2.1.3). Catalysed by aldehyde dehydrogenase (NAD+): KYT87_10625, KYT87_25720.
  Acetaldehyde <=> Acetate. Acetaldehyde + NADP+ + H2O <=> Acetate + NADPH + H+ (R00711, EC 1.2.1.-). Catalysed by aldehyde dehydrogenase: KYT87_01630.
  (S)-Lactate <=> Pyruvate. (S)-Lactate + NAD+ <=> Pyruvate + NADH + H+ (R00703, EC 1.1.1.27). Catalysed by L-lactate dehydrogenase: KYT87_28180.
  Ethanol <=> Acetaldehyde. Ethanol + NADP+ <=> Acetaldehyde + NADPH + H+ (R00746, EC 1.1.1.2). Catalysed by alcohol dehydrogenase (NADP+): KYT87_18325.
  Ethanol <=> Acetaldehyde. Ethanol + NAD+ <=> Acetaldehyde + NADH + H+ (R00754, EC 1.1.1.1). Catalysed by S-(hydroxymethyl)glutathione dehydrogenase / alcohol dehydrogenase: KYT87_01380; alcohol dehydrogenase, propanol-preferring: KYT87_13865, adhP (KYT87_22435).
  D-Glucose 1-phosphate <=> alpha-D-Glucose 6-phosphate (R00959, EC 5.4.2.2). Catalysed by phosphomannomutase / phosphoglucomutase: KYT87_18840, KYT87_25245.
  Ethanol => Acetaldehyde. Ethanol + Ubiquinone <=> Acetaldehyde + Ubiquinol (R09479, EC 1.1.5.5). Catalysed by alcohol dehydrogenase (quinone), cytochrome c subunit: KYT87_12320.

[Other genes on the map]
  KYT87_19795

[Modules complete in this genome]
  Glycolysis, core module involving three-carbon compounds (M00002)
  Gluconeogenesis, oxaloacetate => fructose-6P (M00003)
  Pyruvate oxidation, pyruvate => acetyl-CoA (M00307)
